1262775.0 (lanl/friendlyNets): Pyruvate metabolism
Organism: Clostridium sp. CAG:138
3 reactions and 3 genes.
The model file names no subsystems; reactions are grouped by the subsystem or pathway that their identifiers have in BiGG, VMH, KEGG or MetaCyc, so a group may be only a fragment of its pathway.

- Oxaloacetate + H+ → CO2 + Pyruvate in the cytosol. oxaloacetate carboxy-lyase (pyruvate-forming) (EC 1.1.1.38, 1.1.1.40, 4.1.1.112), encoded by CDA52676.1 or CDA53281.1.
- ATP + Phosphate + Pyruvate → PPi + AMP + Phosphoenolpyruvate + 2 H+ in the cytosol. ATP:pyruvate,phosphate phosphotransferase (EC 2.7.9.1), encoded by CDA52010.1.
- PPi + Oxaloacetate → Phosphate + CO2 + Phosphoenolpyruvate in the cytosol. diphosphate:oxaloacetate carboxy-lyase (transphosphorylating;phosphoenolpyruvate-forming) (EC 4.1.1.38), no gene assigned.